Biosynthesis of ansamycins in Bifidobacterium bifidum (strain S17)
Subsystem of Path2Models BMID000000140442, a genome-scale metabolic model of Bifidobacterium bifidum (strain S17). It holds 1 reaction and 1 gene.
The model assigns no subsystems; reactions are grouped by the KEGG pathway of their KEGG reaction, so a group may be only a fragment of its pathway. Arrows are two-way because the pipeline did not curate directions.

1. sedoheptulose-7-phosphate:D-glyceraldehyde-3-phosphate glycolaldehydetransferase, EC 2.2.1.-, 2.2.1.1
   sedoheptulose 7-phosphate(2-) + 1-deoxy-1-imino-D-erythrose 4-phosphate <=> 3-amino-3-deoxy-D-fructose 6-phosphate + D-ribose 5-phosphate  (intracellular)
   Genes: BBIF_0972